One subsystem of Lactobacillus antri DSM 16041 (Tjmoutinho/Lactobacillus), a genome-scale metabolic model of Limosilactobacillus antri DSM 16041: 7 reactions and 8 genes.
The model file names no subsystems; reactions are grouped by the subsystem or pathway that their identifiers have in BiGG, VMH, KEGG or MetaCyc, so a group may be only a fragment of its pathway.

1. dTTP:alpha-D-glucose-1-phosphate thymidylyltransferase, EC 2.7.7.24
   Glucose-1-phosphate + TTP <=> PPi + dTDPglucose  (cytosol)
   Genes: 525309_._3_._peg_._1550

2. dTDPglucose 4,6-hydro-lyase, EC 4.2.1.46
   dTDPglucose => H2O + dTDP-4-oxo-6-deoxy-D-glucose  (cytosol)
   Genes: 525309_._3_._peg_._1552

3. dTDP-4-dehydro-6-deoxy-D-glucose 3,5-epimerase, EC 5.1.3.13
   dTDP-4-oxo-6-deoxy-D-glucose <=> dTDP-4-oxo-L-rhamnose  (cytosol)
   Genes: 525309_._3_._peg_._1551

4. dTDP-6-deoxy-L-mannose:NADP+ 4-oxidoreductase, EC 1.1.1.133
   NADP + dTDP-rhamnose <=> NADPH + H+ + dTDP-4-oxo-L-rhamnose  (cytosol)
   Genes: 525309_._3_._peg_._1553 or 525309_._3_._peg_._1553

5. 1D-myo-Inositol 3-phosphate phosphohydrolase, EC 3.1.3.25
   H2O + Inositol 3-phosphate => Phosphate + L-Inositol  (cytosol)
   Genes: 525309_._3_._peg_._469

6. ATP:streptomycin 6-phosphotransferase, EC 2.7.1.72
   ATP + Streptomycin <=> ADP + Streptomycin 6-phosphate  (cytosol)
   Genes: 525309_._3_._peg_._1781 or 525309_._3_._peg_._840

7. ATP:D-glucose 6-phosphotransferase, EC 2.7.1.1, 2.7.1.2
   ATP + D-Glucose <=> ADP + H+ + D-glucose-6-phosphate  (cytosol)
   Genes: 525309_._3_._peg_._245

Subsystem: Streptomycin biosynthesis